One subsystem of Path2Models BMID000000141149, a genome-scale metabolic model of Streptococcus pyogenes serotype M3 (strain ATCC BAA-595 / MGAS315): 6 reactions and 6 genes.
The model assigns no subsystems; reactions are grouped by the KEGG pathway of their KEGG reaction, so a group may be only a fragment of its pathway. Arrows are two-way because the pipeline did not curate directions.

1. Hydrogen selenide:NADP+ oxidoreductase, EC 1.8.1.2, 1.8.1.9
   2 H(+) + 3 H2O + 3 NADP(+) + hydrogen selenide <-> 5 H(+) + selenous acid + 3 NADPH  (intracellular)
   Genes: SpyM3_0575 or SpyM3_1395

2. Selenomethionine:tRNAMet ligase (AMP-forming), EC 6.1.1.10
   diphosphate(3-) + AMP + Sem-tRNA(Met) <-> L-selenomethionine + ATP + tRNA(Met)  (intracellular)
   Genes: SpyM3_0300

3. L-selenocysteine selenide-lyase (L-alanine-forming), EC 4.4.1.16
   H(+) + L-alanine zwitterion + an oxidized electron acceptor + hydrogen selenide <-> AH2 + L-selenocysteine zwitterion  (intracellular)
   Genes: SpyM3_0210

4. Se-methyl-L-selenocysteine methaneselenol-lyase (deaminating; pyruvate-forming), EC 4.4.1.16
   H2O + Se-methyl-L-selenocysteine zwitterion <-> NH4(+) + pyruvate + methylselenol  (intracellular)
   Genes: SpyM3_0210

5. methaneselenol:NADP+ oxidoreductase, EC 1.8.1.9
   2 H2O + 2 NADP(+) + methylselenol <-> 2 H(+) + Methylselenic acid + 2 NADPH  (intracellular)
   Genes: SpyM3_0575 or SpyM3_1395

6. Selenocystathionine L-homocysteine-lyase (deaminating), EC 4.4.1.8
   2 H(+) + NH4(+) + pyruvate + selenohomocysteine <-> 2 H(+) + L-selenocystathionine + H2O  (intracellular)
   Genes: SpyM3_0133 or MetaCyc_GJDL_183_MONOMER

Genes: SpyM3_0575, SpyM3_1395, SpyM3_0300, SpyM3_0210, SpyM3_0133, MetaCyc_GJDL_183_MONOMER

Subsystem: Selenocompound metabolism